One subsystem of EMBL GEMs Streptococcus massiliensis DSM 18628, a genome-scale metabolic model of Streptococcus massiliensis DSM 18628: 75 reactions and 66 genes.
The model file names no subsystems; reactions are grouped by the subsystem or pathway that their identifiers have in BiGG, VMH, KEGG or MetaCyc, so a group may be only a fragment of its pathway.

reaction | equation | compartment | EC | gene rule | PMID
2  hydroxymethyl phenol transport inout via proton symport | H+ [extracellular space] + 2 Hydroxymethyl phenol [extracellular space] ⇌ H+ [cytosol] + 2 Hydroxymethyl phenol [cytosol] | several | - | - | -
2 Phosphoglycolate transport inout via proton symport | H+ [extracellular space] + 2-Phosphoglycolate [extracellular space] ⇌ 2-Phosphoglycolate [cytosol] + H+ [cytosol] | several | - | - | -
4-hydroxy-L-threonine transport | 4-Hydroxy-L-threonine [extracellular space] ⇌ 4-Hydroxy-L-threonine [periplasm] | several | - | - | -
L arabinitol transport via passive diffusion | L Arabinitol [extracellular space] ⇌ L Arabinitol [cytosol] | several | - | - | -
4 aminobenzoate extracellular to cytosol | 4-Aminobenzoate [extracellular space] ⇌ 4-Aminobenzoate [cytosol] | several | - | - | -
Agmatine/putrescine antiporter (periplasm) | Putrescine [cytosol] + Agmatine [periplasm] ⇌ Agmatine [cytosol] + Putrescine [periplasm] | several | - | - | -
L-alanine transport via ABC system | ATP [cytosol] + H2O [cytosol] + L-Alanine [extracellular space] → ADP [cytosol] + L-Alanine [cytosol] + H+ [cytosol] + Phosphate [cytosol] | several | - | WP_018371592.1 and WP_018371593.1 and WP_018371594.1 and WP_018371595.1 and WP_018371597.1 | -
Arbutin transport via PEPPyr PTS | Phosphoenolpyruvate [cytosol] + Arbutin [extracellular space] → Arbutin 6-phosphate [cytosol] + Pyruvate [cytosol] | several | - | WP_018372328.1 and WP_018372329.1 and WP_018372535.1 | -
Calcium efflux  via ABC system | ATP [cytosol] + Calcium [cytosol] + H2O [cytosol] → ADP [cytosol] + H+ [cytosol] + Phosphate [cytosol] + Calcium [extracellular space] | several | 3.6.3, 3.6.3.8 | WP_018372483.1 | -
Choline transport via ABC system | ATP [cytosol] + H2O [cytosol] + Choline [extracellular space] → ADP [cytosol] + Choline [cytosol] + H+ [cytosol] + Phosphate [cytosol] | several | - | WP_018370836.1 and WP_018370837.1 | -
L-carnitine transport via ABC system | ATP [cytosol] + H2O [cytosol] + L-Carnitine [extracellular space] → ADP [cytosol] + L-Carnitine [cytosol] + H+ [cytosol] + Phosphate [cytosol] | several | - | WP_018370836.1 and WP_018370837.1 | -
D-alanine transport via proton symport | D-Alanine [extracellular space] + H+ [extracellular space] ⇌ D-Alanine [cytosol] + H+ [cytosol] | several | - | WP_018371759.1 | -
Dodecanoate transport via proton symport | Dodecanoate (n-C12:0) [periplasm] + H+ [periplasm] → Dodecanoate (n-C12:0) [cytosol] + H+ [cytosol] | several | - | - | -
Dipeptide transport via ABC system  cgly | ATP [cytosol] + H2O [cytosol] + Cys-Gly [extracellular space] → ADP [cytosol] + Cys-Gly [cytosol] + H+ [cytosol] + Phosphate [cytosol] | several | - | WP_018372318.1 and WP_018372319.1 and WP_018372320.1 and WP_018372321.1 | -
D-serine transport via proton symport | H+ [extracellular space] + D-Serine [extracellular space] ⇌ H+ [cytosol] + D-Serine [cytosol] | several | - | WP_018371759.1 | -
Iron (II) transport via ABC system | ATP [cytosol] + H2O [cytosol] + Fe2+ [extracellular space] → ADP [cytosol] + Fe2+ [cytosol] + H+ [cytosol] + Phosphate [cytosol] | several | - | WP_018371670.1 | -
Ferric iron uptake, plasma membrane | Fe3+ [extracellular space] → Fe3+ [cytosol] | several | - | WP_018372386.1 and WP_018372387.1 and WP_018372388.1 | -
Folate transport via proton simport | H+ [extracellular space] + Folate [extracellular space] ⇌ H+ [cytosol] + Folate [cytosol] | several | - | - | -
D-fructose transport via PEP:Pyr PTS | Phosphoenolpyruvate [cytosol] + D-Fructose [extracellular space] → D-Fructose 1-phosphate [cytosol] + Pyruvate [cytosol] | several | - | WP_018371726.1 or (WP_018371726.1 and WP_018372328.1 and WP_018372329.1) | -
D-glucosamine transport via PEP:Pyr PTS | Phosphoenolpyruvate [cytosol] + D-Glucosamine [extracellular space] → D-Glucosamine 6-phosphate [cytosol] + Pyruvate [cytosol] | several | - | WP_018371121.1 and WP_018372328.1 and WP_018372329.1 | -
D-glucose transport via PEP:Pyr PTS | Phosphoenolpyruvate [cytosol] + D-Glucose [extracellular space] → D-Glucose 6-phosphate [cytosol] + Pyruvate [cytosol] | several | - | WP_018370758.1 and WP_018372328.1 and WP_018372329.1 | -
D-glucuronate transport via proton symport, reversible | D-Glucuronate [extracellular space] + H+ [extracellular space] ⇌ D-Glucuronate [cytosol] + H+ [cytosol] | several | - | - | -
L-glutamate transport via ABC system | ATP [cytosol] + H2O [cytosol] + L-Glutamate [extracellular space] → ADP [cytosol] + L-Glutamate [cytosol] + H+ [cytosol] + Phosphate [cytosol] | several | 3.6.3.21 | WP_018371471.1 and WP_018371979.1 | -
Glycine betaine transport via ABC system | ATP [cytosol] + H2O [cytosol] + Glycine betaine [extracellular space] → ADP [cytosol] + Glycine betaine [cytosol] + H+ [cytosol] + Phosphate [cytosol] | several | - | WP_018370836.1 and WP_018370837.1 | -
Glycine betaine transport via proton symport, reversible | Glycine betaine [extracellular space] + H+ [extracellular space] ⇌ Glycine betaine [cytosol] + H+ [cytosol] | several | - | - | -
Glycerol transport via uniport (facilitated diffusion) | Glycerol [extracellular space] → Glycerol [cytosol] | several | - | WP_018372092.1 | -
Hexadecanoate transport via proton symport | H+ [periplasm] + Hexadecanoate (n-C16:0) [periplasm] → H+ [cytosol] + Hexadecanoate (n-C16:0) [cytosol] | several | - | WP_018372249.1 | -
L-histidine transport via ABC system | ATP [cytosol] + H2O [cytosol] + L-Histidine [extracellular space] → ADP [cytosol] + H+ [cytosol] + L-Histidine [cytosol] + Phosphate [cytosol] | several | 3.6.3.21 | - | -
Ydroxyphenylacetate transport in via proton symporter | H+ [extracellular space] + 4-Hydroxyphenylacetate [extracellular space] ⇌ H+ [cytosol] + 4-Hydroxyphenylacetate [cytosol] | several | - | - | -
Hydroquinone transport inout via proton symport | H+ [extracellular space] + Hydroquinone [extracellular space] ⇌ H+ [cytosol] + Hydroquinone [cytosol] | several | - | - | -
L-isoleucine transport via ABC system | ATP [cytosol] + H2O [cytosol] + L-Isoleucine [extracellular space] → ADP [cytosol] + H+ [cytosol] + L-Isoleucine [cytosol] + Phosphate [cytosol] | several | - | WP_018371592.1 and WP_018371593.1 and WP_018371594.1 and WP_018371595.1 and WP_018371597.1 | -
L isoleucine reversible transport via proton symport | H+ [extracellular space] + L-Isoleucine [extracellular space] ⇌ H+ [cytosol] + L-Isoleucine [cytosol] | several | - | WP_018372402.1 | -
Lactose transport via PEP:Pyr PTS | Phosphoenolpyruvate [cytosol] + Lactose [extracellular space] → Pyruvate [cytosol] + Lactose-6-phosphate [cytosol] | several | - | WP_018371825.1 and WP_018371826.1 | -
L-leucine transport via ABC system | ATP [cytosol] + H2O [cytosol] + L-Leucine [extracellular space] → ADP [cytosol] + H+ [cytosol] + L-Leucine [cytosol] + Phosphate [cytosol] | several | - | WP_018371592.1 and WP_018371593.1 and WP_018371594.1 and WP_018371595.1 and WP_018371597.1 | -
L leucine reversible transport via proton symport | H+ [extracellular space] + L-Leucine [extracellular space] ⇌ H+ [cytosol] + L-Leucine [cytosol] | several | - | WP_018372402.1 | -
Namalate symporter | L-Malate [extracellular space] + Sodium [extracellular space] → L-Malate [cytosol] + Sodium [cytosol] | several | - | WP_051073099.1 | -
Maltose transport via ABC system | ATP [cytosol] + H2O [cytosol] + Maltose [extracellular space] → ADP [cytosol] + H+ [cytosol] + Maltose [cytosol] + Phosphate [cytosol] | several | 3.6.3.19 | - | -
L-methionine transport via ABC system | ATP [cytosol] + H2O [cytosol] + L-Methionine [extracellular space] → ADP [cytosol] + H+ [cytosol] + L-Methionine [cytosol] + Phosphate [cytosol] | several | - | (WP_018370891.1 and WP_018372129.1 and WP_018372130.1) or (WP_018371762.1 and WP_018371763.1 and WP_018372134.1) or (WP_018372129.1 and WP_018372130.1 and WP_018372132.1) | -
L methionine R oxide transport via ABC system | ATP [cytosol] + H2O [cytosol] + L methionine R oxide [extracellular space] → ADP [cytosol] + H+ [cytosol] + Phosphate [cytosol] + L methionine R oxide [cytosol] | several | - | (WP_018370891.1 and WP_018372129.1 and WP_018372130.1) or (WP_018371762.1 and WP_018371763.1 and WP_018372134.1) | -
Magnesium transport via ABC system | ATP [cytosol] + H2O [cytosol] + Magnesium [extracellular space] → ADP [cytosol] + H+ [cytosol] + Magnesium [cytosol] + Phosphate [cytosol] | several | 3.6.3.2 | WP_018371154.1 or WP_018371272.1 | -
Magnesium transport in/out via permease (no H+) | Magnesium [extracellular space] → Magnesium [cytosol] | several | - | WP_018372047.1 | -
Manganese transport via ABC system | ATP [cytosol] + H2O [cytosol] + Mn2+ [extracellular space] → ADP [cytosol] + H+ [cytosol] + Mn2+ [cytosol] + Phosphate [cytosol] | several | 3.6.3.35 | WP_018372113.1 | -
Nitrite transport in via proton symport, reversible | H+ [extracellular space] + Nitrite [extracellular space] ⇌ H+ [cytosol] + Nitrite [cytosol] | several | - | WP_018371183.1 | -
O-antigen unit (O5) translocase | H+ [periplasm] + Undecaprenyl diphosphate galactose-rhamnose-mannose-abequose-acetyl [cytosol] → H+ [cytosol] + Undecaprenyl diphosphate galactose-rhamnose-mannose-abequose-acetyl [periplasm] | several | - | - | -
O-antigen unit (O5) translocase | Undecaprenyl diphosphate galactose-rhamnose-mannose-abequose-acetyl [periplasm] → Undecaprenyl diphosphate galactose-rhamnose-mannose-abequose-acetyl [extracellular space] | several | - | - | -
Octadecanoate transport via proton symport | H+ [periplasm] + Octadecanoate (n-C18:0) [periplasm] → H+ [cytosol] + Octadecanoate (n-C18:0) [cytosol] | several | - | - | -
Octadecenoate transport via proton symport | H+ [periplasm] + Octadecenoate (n-C18:1) [periplasm] → H+ [cytosol] + Octadecenoate (n-C18:1) [cytosol] | several | - | - | -
Pdima translocase | Phthiocerol dimycocerosate A (Mtb) [cytosol] → Phthiocerol dimycocerosate A (Mtb) [extracellular space] | several | - | - | -
Phosphate transport via ABC system | ATP [cytosol] + H2O [cytosol] + Phosphate [extracellular space] → ADP [cytosol] + H+ [cytosol] + 2 Phosphate [cytosol] | several | 3.6.3.27 | WP_018372520.1 or (WP_018372520.1 and WP_018372522.1 and WP_018372523.1 and WP_018372524.1) | -
Phosphate transport in/out via three Na+ symporter | 3 Sodium [extracellular space] + Phosphate [extracellular space] → 3 Sodium [cytosol] + Phosphate [cytosol] | several | - | WP_018371460.1 | -
L-proline transport via ABC system | ATP [cytosol] + H2O [cytosol] + L-Proline [extracellular space] → ADP [cytosol] + H+ [cytosol] + Phosphate [cytosol] + L-Proline [cytosol] | several | - | WP_018370836.1 and WP_018370837.1 | -
O Phospho L serine transport in via proton symport | H+ [extracellular space] + O-Phospho-L-serine [extracellular space] ⇌ H+ [cytosol] + O-Phospho-L-serine [cytosol] | several | - | - | -
Raffinose transport in via proton symport | H+ [extracellular space] + Raffinose [extracellular space] → H+ [cytosol] + Raffinose [cytosol] | several | - | - | -
Riboflavin transport in via proton symport | H+ [extracellular space] + Riboflavin [extracellular space] → H+ [cytosol] + Riboflavin [cytosol] | several | - | WP_019231877.1 | -
Salicin transport via PEP:Pyr PTS | Phosphoenolpyruvate [cytosol] + Salicin [extracellular space] → Pyruvate [cytosol] + Salicin 6-phosphate [cytosol] | several | - | WP_018372328.1 and WP_018372329.1 and WP_018372535.1 | -
L serine reversible transport via proton symport | H+ [extracellular space] + L-Serine [extracellular space] ⇌ H+ [cytosol] + L-Serine [cytosol] | several | - | WP_018371759.1 | -
Spermidine transport via ABC system | ATP [cytosol] + H2O [cytosol] + Spermidine [extracellular space] → ADP [cytosol] + H+ [cytosol] + Phosphate [cytosol] + Spermidine [cytosol] | several | 3.6.3.31 | WP_018372333.1 and WP_018372334.1 and WP_018372335.1 and WP_018372336.1 | -
Sulfur diffusion | Sulfur [extracellular space] ⇌ Sulfur [cytosol] | several | - | none (spontaneous) | -
Tartrate/succinate antiporter | Succinate [cytosol] + L-tartrate [extracellular space] ⇌ L-tartrate [cytosol] + Succinate [extracellular space] | several | - | - | -
Thiamine transport via ABC system | ATP [cytosol] + H2O [cytosol] + Thiamin [extracellular space] → ADP [cytosol] + H+ [cytosol] + Phosphate [cytosol] + Thiamin [cytosol] | several | - | - | -
Trehalose transport via PEP:Pyr PTS | Phosphoenolpyruvate [cytosol] + Trehalose [extracellular space] → Pyruvate [cytosol] + Alpha,alpha'-Trehalose 6-phosphate [cytosol] | several | 2.7.1.69 | WP_018371119.1 and WP_018372328.1 and WP_018372329.1 | -
Tetradecanoate transport via proton symport | H+ [periplasm] + Tetradecanoate (n-C14:0) [periplasm] → H+ [cytosol] + Tetradecanoate (n-C14:0) [cytosol] | several | - | - | -
Uracil transport in via proton symport | H+ [extracellular space] + Uracil [extracellular space] → H+ [cytosol] + Uracil [cytosol] | several | - | WP_018371177.1 | -
Urate permease | H+ [extracellular space] + Urate [extracellular space] ⇌ H+ [cytosol] + Urate [cytosol] | several | - | WP_018371686.1 | -
L-valine transport via ABC system | ATP [cytosol] + H2O [cytosol] + L-Valine [extracellular space] → ADP [cytosol] + H+ [cytosol] + Phosphate [cytosol] + L-Valine [cytosol] | several | - | WP_018371592.1 and WP_018371593.1 and WP_018371594.1 and WP_018371595.1 and WP_018371597.1 | -
L valine reversible transport via proton symport | H+ [extracellular space] + L-Valine [extracellular space] ⇌ H+ [cytosol] + L-Valine [cytosol] | several | - | WP_018372402.1 | -
Xanthine transport in via proton symport | H+ [extracellular space] + Xanthine [extracellular space] → H+ [cytosol] + Xanthine [cytosol] | several | - | WP_018371686.1 | -
Cobalt transport via ABC system | ATP [cytosol] + H2O [cytosol] + Co2+ [extracellular space] → ADP [cytosol] + Co2+ [cytosol] + H+ [cytosol] + Phosphate [cytosol] | several | - | (WP_018372123.1 and WP_018372124.1) or (WP_018371056.1 and WP_018371057.1 and WP_018371058.1) | -
Cobalt (Co+2) transport via diffusion (extracellular to cytoplasm) | Co2+ [cytosol] ⇌ Co2+ [extracellular space] | several | - | - | -
Copper transport via ABC system | ATP [cytosol] + H2O [cytosol] + Cu2+ [extracellular space] → ADP [cytosol] + Cu2+ [cytosol] + H+ [cytosol] + Phosphate [cytosol] | several | 3.6.3.4 | - | -
Copper export via ATPase | ATP [cytosol] + Cu2+ [cytosol] + H2O [cytosol] → ADP [cytosol] + H+ [cytosol] + Phosphate [cytosol] + Cu2+ [extracellular space] | several | 3.6.3.4 | WP_018371366.1 | -
Formate transport in via proton symport | Formate [extracellular space] + H+ [extracellular space] → Formate [cytosol] + H+ [cytosol] | several | - | WP_018371183.1 | -
Formate transport out via proton antiport | Formate [cytosol] + H+ [extracellular space] → H+ [cytosol] + Formate [extracellular space] | several | - | WP_018371183.1 | -
Zinc transport out via antiport | Zinc [cytosol] + H+ [extracellular space] + Potassium [extracellular space] → H+ [cytosol] + Potassium [cytosol] + Zinc [extracellular space] | several | - | WP_018372183.1 | -
Zinc transport via ABC system | ATP [cytosol] + H2O [cytosol] + Zinc [extracellular space] → ADP [cytosol] + H+ [cytosol] + Phosphate [cytosol] + Zinc [cytosol] | several | 3.6.3.5 | WP_018372113.1 or (WP_018372114.1 and WP_018372115.1 and WP_018372533.1) | -

Genes: WP_018371592.1, WP_018371593.1, WP_018371594.1, WP_018371595.1, WP_018371597.1, WP_018372328.1, WP_018372329.1, WP_018372535.1, WP_018372483.1, WP_018370836.1, WP_018370837.1, WP_018372123.1, WP_018372124.1, WP_018371056.1, WP_018371057.1, WP_018371058.1, WP_018371366.1, WP_018371759.1, WP_018372318.1, WP_018372319.1, WP_018372320.1, WP_018372321.1, WP_018371670.1, WP_018372386.1, WP_018372387.1, WP_018372388.1, WP_018371183.1, WP_018371726.1, WP_018371121.1, WP_018370758.1, WP_018371471.1, WP_018371979.1, WP_018372092.1, WP_018372249.1, WP_018372402.1, WP_018371825.1, WP_018371826.1, WP_051073099.1, WP_018370891.1, WP_018372129.1, WP_018372130.1, WP_018371762.1, WP_018371763.1, WP_018372134.1, WP_018372132.1, WP_018371154.1, WP_018371272.1, WP_018372047.1, WP_018372113.1, WP_018372520.1, WP_018372522.1, WP_018372523.1, WP_018372524.1, WP_018371460.1, WP_019231877.1, WP_018372333.1, WP_018372334.1, WP_018372335.1, WP_018372336.1, WP_018371119.1, WP_018371177.1, WP_018371686.1, WP_018372183.1, WP_018372114.1, WP_018372115.1, WP_018372533.1

Subsystem: Transport